De Novo Triacylglycerol Biosynthesis TG(21:0/i-13:0/i-17:0) (SMP0102386, PW103426)

Organism: Mus musculus
Category: Metabolic

Summary:
A triglyceride (TG, triacylglycerol, TAG, or triacylglyceride) is an ester derived from glycerol and three fatty acids. Triglycerides are the main constituents of body fat in humans and other animals, as well as vegetable fat. They are also present in the blood to enable the bidirectional transference of adipose fat and blood glucose from the liver, and are a major component of human skin oils (Wikipedia). De novo biosynthesis of triglycerides is also known as the phosphatidic acid pathway, and it is mainly associated with the liver and adipose tissue. All membrane-localized enzymes are coloured dark green in the image. First, dihydroxyacetone phosphate (or glycerone phosphate) from glycolysis is used by the cytosolic enzyme glycerol-3-phosphate dehydrogenase [NAD(+)] to synthesize sn-glycerol 3-phosphate. Second, the mitochondrial outer membrane enzyme glycerol-3-phosphate acyltransferase esterifies an acyl-group to the sn-1 position of sn-glycerol 3-phosphate to form 1-acyl-sn-glycerol 3-phosphate (lysophosphatidic acid or LPA). The next three steps are localized to the endoplasmic reticulum membrane. The enzyme 1-acyl-sn-glycerol-3-phosphate acyltransferase converts LPA into phosphatidic acid (1,2-diacyl-sn-glycerol 3-phosphate) by esterifying an acyl-group to the sn-2 position of the glycerol backbone. Next, magnesium-dependent phosphatidate phosphatase catalyzes the conversion of phosphatidic acid into diacylglycerol. Last, the enzyme diacylglycerol O-acyltransferase synthesizes triacylglycerol from diacylglycerol and a fatty acyl-CoA.

Proteins:
Diacylglycerol O-acyltransferase 1 (Dgat1, Q9Z2A7); Glycerol-3-phosphate acyltransferase 1, mitochondrial (Gpam, Q61586); Phosphatidate phosphatase LPIN1 (Lpin1, Q91ZP3); 1-acyl-sn-glycerol-3-phosphate acyltransferase beta (Agpat2, Q8K3K7); Glycerol-3-phosphate dehydrogenase [NAD(+)], cytoplasmic (Gpd1, P13707)

Metabolites:
Coenzyme A; DG(21:0/i-13:0/0:0); Dihydroxyacetone phosphate; Glycerol 3-phosphate; Heneicosanoyl-CoA; Hydrogen Ion; Isoheptadecanoyl-CoA; Isotridecanoyl-CoA; LPA(21:0/0:0); NAD; NADH; PA(21:0/i-13:0); Phosphate; TG(21:0/i-13:0/i-17:0); Water

Reactions:
1. NADH + Dihydroxyacetone phosphate + Hydrogen Ion => NAD + Glycerol 3-phosphate; catalyst: Glycerol-3-phosphate dehydrogenase [NAD(+)], cytoplasmic (Gpd1)
2. Heneicosanoyl-CoA + Glycerol 3-phosphate => Coenzyme A + LPA(21:0/0:0); catalyst: Glycerol-3-phosphate acyltransferase 1, mitochondrial (Gpam)
3. Transport: LPA(21:0/0:0) [Mitochondrial Outer Membrane] => LPA(21:0/0:0) [Endoplasmic Reticulum Membrane]
4. LPA(21:0/0:0) + Isotridecanoyl-CoA => Coenzyme A + PA(21:0/i-13:0); catalyst: 1-acyl-sn-glycerol-3-phosphate acyltransferase beta (Agpat2)
5. PA(21:0/i-13:0) + Water => Phosphate + DG(21:0/i-13:0/0:0); catalyst: Phosphatidate phosphatase LPIN1 (Lpin1)
6. Isoheptadecanoyl-CoA + DG(21:0/i-13:0/0:0) => Coenzyme A + TG(21:0/i-13:0/i-17:0); catalyst: Diacylglycerol O-acyltransferase 1 (Dgat1)

Linked pathways:
Glycolysis via Dihydroxyacetone phosphate